Cardiolipin Biosynthesis CL(8:0/17:0/i-21:0/22:0) (SMP0224184)

Organism: Homo sapiens
Category: Metabolite Pathway / Metabolic

Description:
Cardiolipin (CL) is an important component of the inner mitochondrial membrane where it constitutes about 20% of the total lipid composition. It is essential for the optimal function of numerous enzymes that are involved in mitochondrial energy metabolism (Wikipedia). Cardiolipin biosynthesis occurs mainly in the mitochondria, but there also exists an alternative synthesis route for CDP-diacylglycerol that takes place in the endoplasmic reticulum. This second route may supplement this pathway. All membrane-localized enzymes are coloured dark green in the image. First, dihydroxyacetone phosphate (or glycerone phosphate) from glycolysis is used by the cytosolic enzyme glycerol-3-phosphate dehydrogenase [NAD(+)] to synthesize sn-glycerol 3-phosphate. Second, the mitochondrial outer membrane enzyme glycerol-3-phosphate acyltransferase esterifies an acyl-group to the sn-1 position of sn-glycerol 3-phosphate to form 1-acyl-sn-glycerol 3-phosphate (lysophosphatidic acid or LPA). Third, the enzyme 1-acyl-sn-glycerol-3-phosphate acyltransferase converts LPA into phosphatidic acid (PA or 1,2-diacyl-sn-glycerol 3-phosphate) by esterifying an acyl-group to the sn-2 position of the glycerol backbone. PA is then transferred to the inner mitochondrial membrane to continue cardiolipin synthesis. Fourth, magnesium-dependent phosphatidate cytidylyltransferase catalyzes the conversion of PA into CDP-diacylglycerol. Fifth, CDP-diacylglycerol--glycerol-3-phosphate 3-phosphatidyltransferase synthesizes phosphatidylglycerophosphate (PGP). Sixth, phosphatidylglycerophosphatase and protein-tyrosine phosphatase dephosphorylates PGP to form phosphatidylglycerol (PG). Last, cardiolipin synthase catalyzes the synthesis of cardiolipin by transferring a phosphatidyl group from a second CDP-diacylglycerol to PG. It requires a divalent metal cation cofactor.

References:
PMID 16678169, PMID 21173190, PMID 22409430, PMID 16460752, PMID 24549054, PMID 7772607, PMID 14702039, PMID 17974005